Shigella flexneri 2a str. 301_GCF_000006925.2.seed (wupeng1998/PEAR): genome-scale metabolic model of Shigella flexneri 2a str. 301
File Shigella flexneri 2a str. 301_GCF_000006925.2.seed.xml in the GitHub repository wupeng1998/PEAR.
kbase_compartment_data_c0: {'pH': 7, 'potential': 0, 'compartmentIndex': '0'}
kbase_compartment_data_e0: {'pH': 7, 'potential': 0, 'compartmentIndex': '0'}

The model has 1645 reactions, 1405 metabolites and 1149 genes. Metabolites by compartment: cytosol 1256, extracellular 149.
The model file names no subsystems; reactions are grouped by the subsystem or pathway that their identifiers have in BiGG, VMH, KEGG or MetaCyc, so a group may be only a fragment of its pathway.

Subsystems (reactions, genes):
- Reactions with no subsystem: 391, 261
- Transport: 186, 275
- Exchange and demand reactions: 154, 0
- Purine metabolism: 87, 64
- Pyrimidine metabolism: 77, 50
- Fatty acid biosynthesis: 35, 14
- Arginine and proline metabolism: 28, 23
- Porphyrin and chlorophyll metabolism: 27, 21
- Cysteine and methionine metabolism: 23, 15
- Glycine, serine and threonine metabolism: 23, 29
- Phenylalanine, tyrosine and tryptophan biosynthesis: 22, 17
- Pentose and glucuronate interconversions: 20, 20
- Lipopolysaccharide biosynthesis: 19, 20
- Glycolysis / Gluconeogenesis: 18, 33
- Nicotinate and nicotinamide metabolism: 18, 20
- Pentose phosphate pathway: 18, 17
- Fructose and mannose metabolism: 17, 19
- Amino sugar and nucleotide sugar metabolism: 17, 16
- Ubiquinone and other terpenoid-quinone biosynthesis: 17, 17
- Alanine, aspartate and glutamate metabolism: 16, 25
- Galactose metabolism: 16, 17
- Folate biosynthesis: 15, 13
- Pantothenate and CoA biosynthesis: 14, 9
- Fatty acid elongation: 14, 6
- Starch and sucrose metabolism: 12, 10
- Vitamin B6 metabolism: 12, 13
- Valine, leucine and isoleucine biosynthesis: 12, 13
- Lysine biosynthesis: 12, 9
- Terpenoid backbone biosynthesis: 12, 8
- Glyoxylate and dicarboxylate metabolism: 12, 19
- Pyruvate metabolism: 12, 18
- Citrate cycle (TCA cycle): 11, 13
- Riboflavin metabolism: 11, 8
- Histidine metabolism: 10, 8
- biotin biosynthesis I: 10, 7
- superpathway of chorismate metabolism: 9, 6
- Thiamine metabolism: 9, 7
- Fatty Acid Degradation: 9, 6
- Propanoate metabolism: 9, 16
- Phenylalanine metabolism: 8, 14
- One carbon pool by folate: 8, 7
- Valine, leucine and isoleucine degradation: 8, 6
- Biotin metabolism: 8, 6
- Glutathione metabolism: 7, 11
- Peptidoglycan biosynthesis: 7, 5
- Lysine degradation: 7, 6
- Tyrosine metabolism: 7, 6
- Nitrogen metabolism: 7, 6
- molybdenum cofactor biosynthesis: 7, 6
- Streptomycin biosynthesis: 6, 8
- Glycerophospholipid metabolism: 6, 6
- Methane metabolism: 4, 6
- Ascorbate and aldarate metabolism: 4, 3
- Carbon fixation in photosynthetic organisms: 4, 5
- Sulfur metabolism: 4, 6
- enterobacterial common antigen biosynthesis: 4, 4
- L-carnitine degradation I: 3, 3
- Taurine and hypotaurine metabolism: 3, 4
- Tryptophan metabolism: 3, 2
- D-Glutamine and D-glutamate metabolism: 3, 4
- 6-hydroxymethyl-dihydropterin diphosphate biosynthesis II (Methanocaldococcus): 3, 0
- glycine biosynthesis II: 3, 0
- Biosynthesis of siderophore group nonribosomal peptides: 2, 2
- glycerol-3-phosphate to cytochrome bo oxidase electron transfer: 2, 4
- Lipid A-core biosynthesis (E. coli K-12): 2, 2
- 2-deoxy-D-glucose 6-phosphate degradation: 2, 2
- Inositol phosphate metabolism: 2, 1
- ketogluconate metabolism: 2, 2
- Aminobenzoate degradation: 2, 2
- Carbon fixation pathways in prokaryotes: 2, 5
- fructoselysine and psicoselysine degradation: 2, 2
- adenosylcobalamin biosynthesis II (aerobic): 2, 1
- D-Alanine metabolism: 2, 3
- aerobic respiration I (cytochrome c): 2, 11
- Glycerolipid metabolism: 2, 5
- beta-Alanine metabolism: 2, 2
- long-chain fatty acid activation: 2, 1
- superpathway of fucose and rhamnose degradation: 2, 2
- thiazole biosynthesis II (aerobic bacteria): 2, 2
- bis(guanylyl molybdenum cofactor) biosynthesis: 2, 1
- superpathway of fatty acid biosynthesis II (plant): 2, 0
- S-adenosyl-L-methionine cycle I: 1, 1
- superpathway of (Kdo)2-lipid A biosynthesis: 1, 2
- (aminomethyl)phosphonate degradation: 1, 1
- D-arabinose degradation II: 1, 1
- sporopollenin precursors biosynthesis: 1, 1
- Cyanoamino acid metabolism: 1, 1
- mixed acid fermentation: 1, 4
- L-lysine biosynthesis I: 1, 1
- superpathway of phospholipid biosynthesis I (bacteria): 1, 1
- superoxide radicals degradation: 1, 3
- glucose and glucose-1-phosphate degradation: 1, 2
- Butirosin and neomycin biosynthesis: 1, 1
- Aminoacyl-tRNA biosynthesis: 1, 1
- rubber biosynthesis: 1, 1
- glycerol degradation V: 1, 4
- heterolactic fermentation: 1, 1
- ATP biosynthesis: 1, 9
- Butanoate metabolism: 1, 1
- superpathway of methylglyoxal degradation: 1, 2
- Biosynthesis of unsaturated fatty acids: 1, 1
- ophiobolin F biosynthesis: 1, 1
- oxalate degradation II: 1, 1
- Selenocompound metabolism: 1, 1
- pyruvate to cytochrome bo oxidase electron transfer: 1, 1
- Styrene degradation: 1, 1
- L-ascorbate degradation I (bacterial, anaerobic): 1, 3
- superpathway of histidine, purine, and pyrimidine biosynthesis: 1, 1
- 9-decynoate biosynthesis: 1, 4
- muropeptide degradation: 1, 1
- sedoheptulose bisphosphate bypass: 1, 1
- superpathway of purine nucleotides de novo biosynthesis II: 1, 1
- pentose phosphate pathway (oxidative branch) I: 1, 1
- aminopropanol phosphate biosynthesis II: 1, 1
- Sphingolipid metabolism: 1, 1
- thiamine diphosphate biosynthesis I (E. coli): 1, 1
- prenylated FMNH2 biosynthesis: 1, 1
- biotin biosynthesis II: 1, 1
- thiazole biosynthesis I (facultative anaerobic bacteria): 1, 1
- guanylyl molybdenum cofactor biosynthesis: 1, 1
- pyruvate fermentation to acetate and lactate I: 1, 3
- arsenic detoxification (yeast): 1, 1
- methylerythritol phosphate pathway I: 1, 1
- lipoate biosynthesis and incorporation III (Bacillus): 1, 1
- pyoverdine I biosynthesis: 1, 1
- glycogen degradation I: 1, 2
- L-lysine degradation VII: 1, 0
- pyridoxal 5'-phosphate biosynthesis II: 1, 0
- fatty acid elongation -- saturated: 1, 0
- dissimilatory sulfate reduction II (to thiosulfate): 1, 0

Biomass reaction GramNegativeBiomass: 0.031 DNA + 0.563 Protein + 0.21 mRNA + 0.00280458 CoA + 0.00280458 ACP + 0.00280458 NAD + 0.00280458 NADP + 0.00280458 K+ + 0.00280458 Mg + 0.00280458 fe3 + 0.00280458 Ca2+ + 0.00280458 Cl- + 0.00280458 Co2+ + 0.00280458 Cu2+ + 0.00280458 FAD + 0.00280458 Fe2+ + 0.00280458 Mn2+ + 0.00280458 Sulfate + 0.00280458 Zn2+ + 0.00280458 Pyridoxal phosphate + 0.00280458 Riboflavin + 0.00280458 S-Adenosyl-L-methionine + 0.00280458 10-Formyltetrahydrofolate + 0.00280458 Tetrahydrofolate + 0.00280458 5-Methyltetrahydrofolate + 0.00280458 GSH + 0.00280458 Heme + 0.00280458 Siroheme + 0.00280458 Spermidine + 0.00280458 Putrescine + 0.00280458 TPP + 0.00280458 Ubiquinone-8 + 0.00280458 2-Demethylmenaquinone 8 + 0.00280458 Menaquinone 8 + 0.00280458 Calomide + 0.00280458 BIOT + 0.00280458 UDP-N-acetylglucosamine + 0.00280458 FMN + 0.0311018 Stearoylcardiolipin (B. subtilis) + 0.0311018 Phosphatidylglycerol dioctadecanoyl + 0.0311018 phosphatidylethanolamine dioctadecanoyl + 0.0250024 core oligosaccharide lipid A + 0.0250024 Bactoprenyl diphosphate + 0.0250024 Peptidoglycan polymer (n subunits) + 40 ATP + 40 H2O => 0.00280458 apo-ACP + 39.9972 Phosphate + 0.00280458 Dimethylbenzimidazole + 0.00280458 Cobinamide + 0.0250024 Peptidoglycan polymer (n-1 subunits) + 40 ADP + 40 H+ + Biomass